model_1 (rafaefarrukh/BSc_Thesis): Other Amino Acid Metabolism
Organism: an organism or community that the file does not name
4 reactions and 3 genes.
The model file names no subsystems; reactions are grouped by the subsystem or pathway that their identifiers have in BiGG, VMH, KEGG or MetaCyc, so a group may be only a fragment of its pathway.

- 4 Acetamidobutanoate + H2O -> 4-Aminobutanoate + Acetate in the cytosol. 4 acetamidobutyrate deacetylase (EC 3.5.1.63), no gene assigned.
- Acetamide + H2O -> Acetate + Ammonium in the cytosol. Amidase (EC 3.5.1.4), encoded by BHNFPM_01806.
- Choline + NAD+ -> Betaine aldehyde + H+ + NADH in the cytosol. Choline dehydrogenase (EC 1.1.1.1), encoded by BHNFPM_00795.
- D-Alanine + H2O + O2 -> Hydrogen peroxide + Ammonium + Pyruvate in the cytosol. D amino acid oxidase (EC 1.4.3.19, 1.4.3.3), encoded by BHNFPM_02428.

Genes: BHNFPM_01806, BHNFPM_00795, BHNFPM_02428